Fatty acid biosynthesis in secondary endosymbiont of Heteropsylla cubana
Subsystem of KBase model GCF_000287355.1, a genome-scale metabolic model of secondary endosymbiont of Heteropsylla cubana. It holds 28 reactions and 7 genes.
The model file names no subsystems; reactions are grouped by the subsystem or pathway that their identifiers have in BiGG, VMH, KEGG or MetaCyc, so a group may be only a fragment of its pathway.

- ATP + H2CO3 + Holo-[carboxylase] ⇌ ADP + Phosphate + H+ + Carboxybiotin-carboxyl-carrier protein in the cytosol. biotin-carboxyl-carrier-protein:carbon-dioxide ligase (ADP-forming) (EC 6.3.4.14), encoded by A35E_RS00195 and A35E_RS00190.
- NADH + 2 H+ + (2E)-Dodecenoyl-[acp] → NAD + Dodecanoyl-ACP in the cytosol. Dodecanoyl-[acyl-carrier protein]:malonyl-CoA C-acyltransferase(decarboxylating, oxoacyl- and enoyl-reducing) (EC 1.3.1.9, 2.3.1.86), encoded by A35E_RS00395.
- Dodecanoyl-ACP + Malonyl-acyl-carrierprotein- → CO2 + 3-oxotetradecanoyl-acp + ACP in the cytosol. dodecanoyl-[acyl-carrier-protein]:malonyl-[acyl-carrier-protein] C-acyltransferase (decarboxylating) (EC 2.3.1.179, 2.3.1.180, 2.3.1.41), encoded by A35E_RS02715 or A35E_RS01240.
- NADP + HMA ⇌ NADPH + 3-oxotetradecanoyl-acp in the cytosol. (3R)-3-Hydroxytetradecanoyl-[acyl-carrier-protein]:NADP+ oxidoreductase (EC 1.1.1.100, 2.3.1.85, 2.3.1.86), encoded by A35E_RS02725.
- CoA + H+ + hexadecanoyl-acp ⇌ Palmitoyl-CoA + ACP in the cytosol. [Acyl-carrier-protein] acetyltransferase, encoded by A35E_RS02720.
- H+ + Malonyl-CoA + ACP ⇌ CoA + Malonyl-acyl-carrierprotein- in the cytosol. Malonyl-CoA:[acyl-carrier-protein] S-malonyltransferase (EC 2.3.1.39, 2.3.1.85, 2.3.1.86), encoded by A35E_RS02720.
- Butyryl-ACP + Malonyl-acyl-carrierprotein- → CO2 + 3-Oxohexanoyl-[acp] + ACP in the cytosol. butyryl-[acyl-carrier protein]:malonyl-[acyl-carrier-protein] C-acyltransferase (decarboxylating) (EC 2.3.1.179, 2.3.1.180, 2.3.1.41), encoded by A35E_RS02715 or A35E_RS01240.
- NADP + D-3-Hydroxyhexanoyl-[acp] ⇌ NADPH + 3-Oxohexanoyl-[acp] in the cytosol. (3R)-3-Hydroxyhexanoyl-[acyl-carrier-protein]:NADP+ oxidoreductase (EC 1.1.1.100, 2.3.1.85, 2.3.1.86), encoded by A35E_RS02725.
- Acetyl-CoA + ACP ⇌ CoA + Acetyl-ACP in the cytosol. acetyl-CoA:[acyl-carrier-protein] S-acetyltransferase (EC 2.3.1.179, 2.3.1.180, 2.3.1.38), encoded by A35E_RS02715.
- Malonyl-acyl-carrierprotein- + Acetyl-ACP → CO2 + Acetoacetyl-ACP + ACP in the cytosol. Acyl-[acyl-carrier-protein]:malonyl-[acyl-carrier-protein] C-acyltransferase (decarboxylating) (EC 2.3.1.179, 2.3.1.180, 2.3.1.41), encoded by A35E_RS02715 or A35E_RS01240.
- NADP + (R)-3-Hydroxybutanoyl-[acyl-carrier protein] ⇌ NADPH + Acetoacetyl-ACP in the cytosol. (3R)-3-Hydroxybutanoyl-[acyl-carrier protein]:NADP+ oxidoreductase (EC 1.1.1.100, 2.3.1.85, 2.3.1.86), encoded by A35E_RS02725.
- H2O + 2 NADP + CO2 + Myristoyl-ACP + ACP → 2 NADPH + 2 H+ + Dodecanoyl-ACP + Malonyl-acyl-carrierprotein- in the cytosol. fatty-acyl-ACP synthase (n-C14:0ACP), mitochondrial, no gene assigned.
- H+ + Hexanoyl-ACP + Malonyl-acyl-carrierprotein- → CO2 + 3-oxooctanoyl-acp + ACP in the cytosol. hexanoyl-[acyl-carrier protein]:malonyl-[acyl-carrier-protein] C-acyltransferase (decarboxylating) (EC 2.3.1.179, 2.3.1.180, 2.3.1.41), encoded by A35E_RS02715 or A35E_RS01240.
- NADP + (R)-3-Hydroxyoctanoyl-[acyl-carrier protein] ⇌ NADPH + H+ + 3-oxooctanoyl-acp in the cytosol. (3R)-3-Hydroxyoctanoyl-[acyl-carrier-protein]:NADP+ oxidoreductase (EC 1.1.1.100, 2.3.1.85, 2.3.1.86), encoded by A35E_RS02725.
- Decanoyl-ACP + Malonyl-acyl-carrierprotein- → CO2 + 3-oxododecanoyl-acp + ACP in the cytosol. Decanoyl-[acyl-carrier protein]:malonyl-[acyl-carrier-protein] C-acyltransferase (decarboxylating) (EC 2.3.1.179, 2.3.1.180, 2.3.1.41), encoded by A35E_RS02715 or A35E_RS01240.
- NADP + D-3-Hydroxydodecanoyl-[acp] ⇌ NADPH + 3-oxododecanoyl-acp in the cytosol. (3R)-3-Hydroxydodecanoyl-[acyl-carrier-protein]:NADP+ oxidoreductase (EC 1.1.1.100, 2.3.1.85, 2.3.1.86), encoded by A35E_RS02725.
- Myristoyl-ACP + Malonyl-acyl-carrierprotein- → CO2 + 3-oxohexadecanoyl-acp + ACP in the cytosol. Tetradecanoyl-[acyl-carrier protein]:malonyl-[acyl-carrier-protein] C-acyltransferase (decarboxylating) (EC 2.3.1.179, 2.3.1.180, 2.3.1.41), encoded by A35E_RS02715 or A35E_RS01240.
- NADP + R-3-hydroxypalmitoyl-acyl-carrierprotein- ⇌ NADPH + 3-oxohexadecanoyl-acp in the cytosol. (3R)-3-Hydroxypalmitoyl-[acyl-carrier-protein]:NADP+ oxidoreductase (EC 1.1.1.100, 2.3.1.85, 2.3.1.86), encoded by A35E_RS02725.
- Octanoyl-ACP + Malonyl-acyl-carrierprotein- → CO2 + 3-oxodecanoyl-acp + ACP in the cytosol. Octanoyl-[acyl-carrier protein]:malonyl-[acyl-carrier-protein] C-acyltransferase (decarboxylating) (EC 2.3.1.179, 2.3.1.180, 2.3.1.41), encoded by A35E_RS02715 or A35E_RS01240.
- NADP + (R)-3-Hydroxydecanoyl-[acyl-carrier protein] ⇌ NADPH + H+ + 3-oxodecanoyl-acp in the cytosol. (3R)-3-Hydroxydecanoyl-[acyl-carrier-protein]:NADP+ oxidoreductase (EC 1.1.1.100, 2.3.1.85, 2.3.1.86), encoded by A35E_RS02725.
- NADH + 2 H+ + (2E)-Decenoyl-[acp] → NAD + Decanoyl-ACP in the cytosol. Decanoyl-[acyl-carrier protein]:malonyl-CoA C-acyltransferase(decarboxylating, oxoacyl- and enoyl-reducing) (EC 1.3.1.9, 2.3.1.86), encoded by A35E_RS00395.
- NADH + 2 H+ + But-2-enoyl-[acyl-carrier protein] → NAD + Butyryl-ACP in the cytosol. Butyryl-[acyl-carrier protein]:malonyl-CoA C-acyltransferase(decarboxylating, oxoacyl- and enoyl-reducing) (EC 1.3.1.9, 2.3.1.86), encoded by A35E_RS00395.
- NADH + H+ + (2E)-Octadecenoyl-[acp] ⇌ NAD + Stearoyl-[acyl-carrier protein] in the cytosol. rxn07579 (EC 1.3.1.-, 1.3.1.9), encoded by A35E_RS00395.
- NADH + H+ + (2E)-Octenoyl-[acp] → NAD + Octanoyl-ACP in the cytosol. Octanoyl-[acyl-carrier protein]:malonyl-CoA C-acyltransferase(decarboxylating, oxoacyl- and enoyl-reducing) (EC 1.3.1.9, 2.3.1.86), encoded by A35E_RS00395.
- NADH + H+ + (2E)-Hexadecenoyl-[acp] → NAD + hexadecanoyl-acp in the cytosol. Hexadecanoyl-[acyl-carrier protein]:malonyl-CoA C-acyltransferase(decarboxylating, oxoacyl- and enoyl-reducing) (EC 1.3.1.9, 2.3.1.86), encoded by A35E_RS00395.
- NADH + 2 H+ + (2E)-Tetradecenoyl-[acp] → NAD + Myristoyl-ACP in the cytosol. Tetradecanoyl-[acyl-carrier protein]:malonyl-CoA C-acyltransferase(decarboxylating, oxoacyl- and enoyl-reducing) (EC 1.3.1.9, 2.3.1.86), encoded by A35E_RS00395.
- NADH + H+ + (2E)-Hexenoyl-[acp] → NAD + Hexanoyl-ACP in the cytosol. Hexanoyl-[acyl-carrier protein]:malonyl-CoA C-acyltransferase(decarboxylating, oxoacyl- and enoyl-reducing) (EC 1.3.1.9, 2.3.1.86), encoded by A35E_RS00395.
- 2 H2O + NADP + Tetradecenoyl-CoA → NADPH + O2 + 2 H+ + Myristoyl-CoA in the cytosol. Myristicoyl-CoA desaturase (n-C14:0CoA -> n-C14:1CoA), no gene assigned.